iJL197 (jclachance/iJL208): Pentose Phosphate Pathway
Organism: an organism or community that the file does not name
5 reactions and 5 genes.

1. 6-phosphogluconolactonase, EC 3.1.1.31
   6-phospho-D-glucono-1,5-lactone + H2O → 6-Phospho-D-gluconate + H+  (cytosol)
   Genes: Mfl031 Closed in the default model.

2. ribose-5-phosphate isomerase, EC 5.3.1.6
   alpha-D-Ribose 5-phosphate ⇌ D-Ribulose 5-phosphate  (cytosol)
   Genes: Mfl105

3. ribulose 5-phosphate 3-epimerase, EC 5.1.3.1
   D-Ribulose 5-phosphate ⇌ D-Xylulose 5-phosphate  (cytosol)
   Genes: Mfl223 or Mfl640

4. transketolase, EC 2.2.1.1
   alpha-D-Ribose 5-phosphate + D-Xylulose 5-phosphate → Glyceraldehyde 3-phosphate + Sedoheptulose 7-phosphate  (cytosol)
   Genes: Mfl349 Closed in the default model.

5. transketolase, EC 2.2.1.1
   D-Erythrose 4-phosphate + D-Xylulose 5-phosphate → D-Fructose 6-phosphate + Glyceraldehyde 3-phosphate  (cytosol)
   Genes: Mfl349 Closed in the default model.